Cardiolipin Biosynthesis CL(22:6(4Z,7Z,10Z,13Z,16Z,19Z)/22:6(4Z,7Z,10Z,13Z,16Z,19Z)/22:5(4Z,7Z,10Z,13Z,16Z)/16:1(9Z)) (SMP0288044)

Organism: Homo sapiens
Category: Metabolite Pathway / Metabolic

Description
Cardiolipin (CL) is an important component of the inner mitochondrial membrane where it constitutes about 20% of the total lipid composition. It is essential for the optimal function of numerous enzymes that are involved in mitochondrial energy metabolism (Wikipedia). Cardiolipin biosynthesis occurs mainly in the mitochondria, but there also exists an alternative synthesis route for CDP-diacylglycerol that takes place in the endoplasmic reticulum. This second route may supplement this pathway. All membrane-localized enzymes are coloured dark green in the image. First, dihydroxyacetone phosphate (or glycerone phosphate) from glycolysis is used by the cytosolic enzyme glycerol-3-phosphate dehydrogenase [NAD(+)] to synthesize sn-glycerol 3-phosphate. Second, the mitochondrial outer membrane enzyme glycerol-3-phosphate acyltransferase esterifies an acyl-group to the sn-1 position of sn-glycerol 3-phosphate to form 1-acyl-sn-glycerol 3-phosphate (lysophosphatidic acid or LPA). Third, the enzyme 1-acyl-sn-glycerol-3-phosphate acyltransferase converts LPA into phosphatidic acid (PA or 1,2-diacyl-sn-glycerol 3-phosphate) by esterifying an acyl-group to the sn-2 position of the glycerol backbone. PA is then transferred to the inner mitochondrial membrane to continue cardiolipin synthesis. Fourth, magnesium-dependent phosphatidate cytidylyltransferase catalyzes the conversion of PA into CDP-diacylglycerol. Fifth, CDP-diacylglycerol--glycerol-3-phosphate 3-phosphatidyltransferase synthesizes phosphatidylglycerophosphate (PGP). Sixth, phosphatidylglycerophosphatase and protein-tyrosine phosphatase dephosphorylates PGP to form phosphatidylglycerol (PG). Last, cardiolipin synthase catalyzes the synthesis of cardiolipin by transferring a phosphatidyl group from a second CDP-diacylglycerol to PG. It requires a divalent metal cation cofactor.

References
PMID 16678169, PMID 21173190, PMID 22409430, PMID 18238778, PMID 24549054, PMID 7772607, PMID 14702039, PMID 17974005